Andres (Talon-Jost/SynCom): pyruvate fermentation to butanol I
Organism: an organism or community that the file does not name
31 reactions and 24 genes.

reaction | equation | compartment | EC | gene rule | PMID
Acetyl-CoA:acetyl-CoA C-acetyltransferase | 2 Acetyl-CoA <=> CoA + Acetoacetyl-CoA | cytosol | 2.3.1.16, 2.3.1.9 | gnl_DSMZ_unitig_0_quiver_consensus_1513526_1514725 or gnl_DSMZ_unitig_0_quiver_consensus_2000494_2001696 or gnl_DSMZ_unitig_0_quiver_consensus_2124950_2126107 or gnl_DSMZ_unitig_0_quiver_consensus_2321746_2320571 or gnl_DSMZ_unitig_0_quiver_consensus_3199167_3200357 or gnl_DSMZ_unitig_0_quiver_consensus_4998920_4997742 | -
(S)-3-Hydroxybutanoyl-CoA:NAD+ oxidoreductase | NAD + (S)-3-Hydroxybutyryl-CoA <=> H+ + NADH + Acetoacetyl-CoA | cytosol | 1.1.1.35 | gnl_DSMZ_unitig_0_quiver_consensus_2001733_2003865 or gnl_DSMZ_unitig_0_quiver_consensus_2122759_2124903 | -
Ethanol:NADP+ oxidoreductase | NADP + Ethanol <=> H+ + NADPH + Acetaldehyde | cytosol | 1.1.1.2 | gnl_DSMZ_unitig_0_quiver_consensus_1986969_1985962 | -
Glycerol:NADP+ oxidoreductase | NADP + Glycerol <=> H+ + NADPH + D-Glyceraldehyde | cytosol | 1.1.1.2 | gnl_DSMZ_unitig_0_quiver_consensus_1986969_1985962 or gnl_DSMZ_unitig_0_quiver_consensus_3168040_3167264 | -
butanal:NAD+ oxidoreductase (CoA-acylating) | NAD + CoA + Butanal <=> H+ + NADH + Butyryl-CoA | cytosol | 1.2.1.10 | gnl_DSMZ_unitig_0_quiver_consensus_4027484_4028419 or gnl_DSMZ_unitig_0_quiver_consensus_4341386_4342318 | -
butanal:NADP+ oxidoreductase (CoA-acylating) | NADP + CoA + Butanal <=> H+ + NADPH + Butyryl-CoA | cytosol | 1.2.1.57 | - | -
butanoyl-CoA:acetyl-CoA C-butanoyltransferase | Acetyl-CoA + Butyryl-CoA <=> CoA + 3-Oxohexanoyl-CoA | cytosol | 2.3.1.16 | gnl_DSMZ_unitig_0_quiver_consensus_3199167_3200423 | -
(S)-Hydroxyhexanoyl-CoA:NAD+ oxidoreductase | NAD + (S)-Hydroxyhexanoyl-CoA <=> H+ + NADH + 3-Oxohexanoyl-CoA | cytosol | 1.1.1.35 | gnl_DSMZ_unitig_0_quiver_consensus_2001733_2003865 or gnl_DSMZ_unitig_0_quiver_consensus_2122759_2124903 | -
indole-3-ethanol:NADP+ oxidoreductase | NADP + Tryptophol <=> H+ + NADPH + Indoleacetaldehyde | cytosol | 1.1.1.2 | gnl_DSMZ_unitig_0_quiver_consensus_1986969_1985962 | -
(S)-3-Hydroxybutanoyl-CoA hydro-lyase | (S)-3-Hydroxybutyryl-CoA <=> H2O + Crotonyl-CoA | cytosol | 4.2.1.55 | gnl_DSMZ_unitig_0_quiver_consensus_3618203_3617436 or gnl_DSMZ_unitig_0_quiver_consensus_5261290_5261757 | -
(3R)-3-Hydroxybutanoyl-CoA hydro-lyase | (R)-3-Hydroxybutanoyl-CoA <=> H2O + Crotonyl-CoA | cytosol | 4.2.1.55 | gnl_DSMZ_unitig_0_quiver_consensus_3618203_3617436 or gnl_DSMZ_unitig_0_quiver_consensus_5261290_5261757 | -
rxn03874 | H2O + H+ + Crotonyl-CoA <=> 3-Hydroxybutanoyl-CoA | cytosol | 4.2.1.55 | gnl_DSMZ_unitig_0_quiver_consensus_3618203_3617436 or gnl_DSMZ_unitig_0_quiver_consensus_5261290_5261757 | -
Butyryl-CoA dehydrogenase (Etf complex) | 2 NADH + Crotonyl-CoA + 2 Oxidizedferredoxin => 2 NAD + Butyryl-CoA + 2 Reducedferredoxin | cytosol | 1.3.1.109 | gnl_DSMZ_unitig_0_quiver_consensus_137415_138575 or gnl_DSMZ_unitig_0_quiver_consensus_2086457_2087578 or gnl_DSMZ_unitig_0_quiver_consensus_2865236_2866366 or gnl_DSMZ_unitig_0_quiver_consensus_3615230_3616357 or gnl_DSMZ_unitig_0_quiver_consensus_3619366_3618242 or gnl_DSMZ_unitig_0_quiver_consensus_4565487_4566638 or gnl_DSMZ_unitig_0_quiver_consensus_4840136_4841269 or gnl_DSMZ_unitig_0_quiver_consensus_5853284_5852160 | -
(S)-3-Hydroxyhexadecanoyl-CoA:NAD+ oxidoreductase | NAD + (S)-3-Hydroxyhexadecanoyl-CoA <=> H+ + NADH + 3-Oxopalmitoyl-CoA | cytosol | 1.1.1.35 | gnl_DSMZ_unitig_0_quiver_consensus_2001733_2003865 or gnl_DSMZ_unitig_0_quiver_consensus_2122759_2124903 | -
(S)-3-Hydroxydodecanoyl-CoA:NAD+ oxidoreductase | NAD + (S)-3-Hydroxydodecanoyl-CoA <=> H+ + NADH + 3-Oxododecanoyl-CoA | cytosol | 1.1.1.35 | gnl_DSMZ_unitig_0_quiver_consensus_2001733_2003865 or gnl_DSMZ_unitig_0_quiver_consensus_2122759_2124903 | -
(S)-Hydroxydecanoyl-CoA:NAD+ oxidoreductase | NAD + (S)-Hydroxydecanoyl-CoA <=> H+ + NADH + 3-Oxodecanoyl-CoA | cytosol | 1.1.1.35 | gnl_DSMZ_unitig_0_quiver_consensus_2001733_2003865 or gnl_DSMZ_unitig_0_quiver_consensus_2122759_2124903 | -
(S)-Hydroxyoctanoyl-CoA:NAD+ oxidoreductase | NAD + (S)-Hydroxyoctanoyl-CoA <=> H+ + NADH + 3-Oxooctanoyl-CoA | cytosol | 1.1.1.35 | gnl_DSMZ_unitig_0_quiver_consensus_2001733_2003865 or gnl_DSMZ_unitig_0_quiver_consensus_2122759_2124903 | -
3alpha,7alpha,24-trihydroxy-5beta-cholestanoyl-CoA:NAD+ oxidoreductase | NAD + 3alpha,7alpha,24-Trihydroxy-5beta-cholestanoyl-CoA <=> H+ + NADH + 3alpha,7alpha-Dihydroxy-5beta-24-oxocholestanoyl-CoA | cytosol | 1.1.1.35 | gnl_DSMZ_unitig_0_quiver_consensus_2001733_2003865 or gnl_DSMZ_unitig_0_quiver_consensus_2122759_2124903 | -
3alpha,7alpha,12alpha,24-tetrahydroxy-5beta-cholestanoyl-CoA:NAD+ oxidoreductase | NAD + 3alpha,7alpha,12alpha,24-Tetrahydroxy-5beta-cholestanoyl-CoA <=> H+ + NADH + 3alpha,7alpha,12alpha-Trihydroxy-5beta-24-oxocholestanoyl-CoA | cytosol | 1.1.1.35 | gnl_DSMZ_unitig_0_quiver_consensus_2001733_2003865 or gnl_DSMZ_unitig_0_quiver_consensus_2122759_2124903 | -
3alpha,7alpha,12alpha,24-tetrahydroxy-5beta-cholestanoyl-CoA:NAD+ oxidoreductase | NAD + (24R,25R)-3alpha,7alpha,12alpha,24-Tetrahydroxy-5beta-cholestan-26- oyl-CoA <=> H+ + NADH + 3alpha,7alpha,12alpha-Trihydroxy-5beta-24-oxocholestanoyl-CoA | cytosol | 1.1.1.35 | gnl_DSMZ_unitig_0_quiver_consensus_2001733_2003865 or gnl_DSMZ_unitig_0_quiver_consensus_2122759_2124903 | -
6-Hydroxyhexanoate:NADP+ oxidoreductase | NADP + 6-Hydroxyhexanoate <=> H+ + NADPH + 6-Oxohexanoate | cytosol | 1.1.1.2 | gnl_DSMZ_unitig_0_quiver_consensus_1986969_1985962 | -
(3S)-3-Hydroxyacyl-CoA:NAD+ oxidoreductase | NAD + (Hydroxymethylphenyl)succinyl-CoA <=> H+ + NADH + Benzoylsuccinyl-CoA | cytosol | 1.1.1.35 | gnl_DSMZ_unitig_0_quiver_consensus_2001733_2003865 or gnl_DSMZ_unitig_0_quiver_consensus_2122759_2124903 | -
(S)-3-hydroxyacyl-CoA:NAD+ oxidoreductase | H+ + NADH + 3-Oxoadipyl-CoA => NAD + (3S)-3-Hydroxyadipyl-CoA | cytosol | 1.1.1.35 | gnl_DSMZ_unitig_0_quiver_consensus_2001733_2003865 or gnl_DSMZ_unitig_0_quiver_consensus_2122759_2124903 | -
(3S)-3-Hydroxyacyl-CoA:NAD+ oxidoreductase | NAD + (S)-3-Hydroxyacyl-CoA <=> H+ + NADH + 3-Oxoacyl-CoA | cytosol | 1.1.1.35 | gnl_DSMZ_unitig_0_quiver_consensus_2001733_2003865 or gnl_DSMZ_unitig_0_quiver_consensus_2122759_2124903 | -
(S)-3-Hydroxytetradecanoyl-CoA:NAD+ oxidoreductase | H+ + NADH + 3-Oxotetradecanoyl-CoA => NAD + (S)-3-Hydroxytetradecanoyl-CoA | cytosol | 1.1.1.35 | gnl_DSMZ_unitig_0_quiver_consensus_2001733_2003865 or gnl_DSMZ_unitig_0_quiver_consensus_2122759_2124903 | -
rxn07680 | NAD + 3-Hydroxy-OPC8-CoA <=> H+ + NADH + 3-Oxo-OPC8-CoA | cytosol | 1.1.1.35 | gnl_DSMZ_unitig_0_quiver_consensus_2001733_2003865 or gnl_DSMZ_unitig_0_quiver_consensus_2122759_2124903 | -
rxn07684 | NAD + 3-Hydroxy-OPC6-CoA <=> H+ + NADH + 3-Oxo-OPC6-CoA | cytosol | 1.1.1.35 | gnl_DSMZ_unitig_0_quiver_consensus_2001733_2003865 or gnl_DSMZ_unitig_0_quiver_consensus_2122759_2124903 | -
rxn07688 | NAD + 3-Hydroxy-OPC4-CoA <=> H+ + NADH + 3-Oxo-OPC4-CoA | cytosol | 1.1.1.35 | gnl_DSMZ_unitig_0_quiver_consensus_2001733_2003865 or gnl_DSMZ_unitig_0_quiver_consensus_2122759_2124903 | -
3-hydroxy-5-methylhex-4-enoyl-CoA:NAD+ oxidoreductase | NAD + 3-Hydroxy-5-methylhex-4-enoyl-CoA <=> H+ + NADH + 5-Methyl-3-oxo-4-hexenoyl-CoA | cytosol | 1.1.1.35 | gnl_DSMZ_unitig_0_quiver_consensus_2001733_2003865 or gnl_DSMZ_unitig_0_quiver_consensus_2122759_2124903 | -
3-hydroxyacyl-CoA dehydrogenase (3-oxooctadecanoyl-CoA) | NAD + (S)-3-Hydroxyoctadecanoyl-CoA => H+ + NADH + 3-Oxostearoyl-CoA | cytosol | 1.1.1.35 | gnl_DSMZ_unitig_0_quiver_consensus_2001733_2003865 or gnl_DSMZ_unitig_0_quiver_consensus_2122759_2124903 | -
3-Hydroxy-2-methylpropanoate:NAD+ oxidoreductase | NAD + (2R)-3-hydroxy-2-methylpropanoate <=> H+ + NADH + (2S)-2-methyl-3-oxopropanoate | cytosol | 1.1.1.35 | gnl_DSMZ_unitig_0_quiver_consensus_2001733_2003865 or gnl_DSMZ_unitig_0_quiver_consensus_2122759_2124903 or gnl_DSMZ_unitig_0_quiver_consensus_841034_841906 | -

Genes: gnl_DSMZ_unitig_0_quiver_consensus_1513526_1514725, gnl_DSMZ_unitig_0_quiver_consensus_2000494_2001696, gnl_DSMZ_unitig_0_quiver_consensus_2124950_2126107, gnl_DSMZ_unitig_0_quiver_consensus_2321746_2320571, gnl_DSMZ_unitig_0_quiver_consensus_3199167_3200357, gnl_DSMZ_unitig_0_quiver_consensus_4998920_4997742, gnl_DSMZ_unitig_0_quiver_consensus_1986969_1985962, gnl_DSMZ_unitig_0_quiver_consensus_3168040_3167264, gnl_DSMZ_unitig_0_quiver_consensus_4027484_4028419, gnl_DSMZ_unitig_0_quiver_consensus_4341386_4342318, gnl_DSMZ_unitig_0_quiver_consensus_3199167_3200423, gnl_DSMZ_unitig_0_quiver_consensus_2001733_2003865, gnl_DSMZ_unitig_0_quiver_consensus_2122759_2124903, gnl_DSMZ_unitig_0_quiver_consensus_3618203_3617436, gnl_DSMZ_unitig_0_quiver_consensus_5261290_5261757, gnl_DSMZ_unitig_0_quiver_consensus_841034_841906, gnl_DSMZ_unitig_0_quiver_consensus_137415_138575, gnl_DSMZ_unitig_0_quiver_consensus_2086457_2087578, gnl_DSMZ_unitig_0_quiver_consensus_2865236_2866366, gnl_DSMZ_unitig_0_quiver_consensus_3615230_3616357, gnl_DSMZ_unitig_0_quiver_consensus_3619366_3618242, gnl_DSMZ_unitig_0_quiver_consensus_4565487_4566638, gnl_DSMZ_unitig_0_quiver_consensus_4840136_4841269, gnl_DSMZ_unitig_0_quiver_consensus_5853284_5852160